Phosphotransferase system (PTS) - Streptococcus pneumoniae G54 (serotype 19F)
KEGG pathway spx02060
Organism: Streptococcus pneumoniae G54 (serotype 19F) (Prokaryotes > Bacteria > Bacilli > Streptococcus)
The steps and any description are KEGG's general ones. This genome's genes are matched to them by orthology.
Class: Environmental Information Processing > Membrane transport

[Interactions and regulation (reference wiring, genes placed by orthology)]
  ptsI activates ptsH by phosphorylation.
  ptsH activates SPG_1592 [ptsG], SPG_1627 [scrA], SPG_0525 [bglF], SPG_1769 [treB], the complex of SPG_0434 [lacE]/SPG_1082 [lacE] + SPG_0432 [lacF]/SPG_1083 [lacF], the complex of SPG_1701 [celB] group (SPG_1701 [celB], SPG_0237 [celB], SPG_0429 [celB], SPG_1935 [celB]) + SPG_0236 [celA]/SPG_1698 [celA]/SPG_1936 [celA] + SPG_1697 [celC]/SPG_0235 [celC]/SPG_1937 [celC], SPG_0364 [cmtB]/SPG_0362 [mtlA], the complex of SPG_0067 [manZ]/SPG_0265 [manZ] + SPG_0266 [manY]/SPG_0066 [manY] + SPG_0068 [manXa]/SPG_0267 [manX], the complex of SPG_0293 [agaV] + SPG_0295 [agaE] + SPG_0294 [agaW] + SPG_0291 [agaF], SPG_0291 [agaF], the complex of SPG_1952 [ulaA]/SPG_2066 [ulaA] + SPG_1950 [ulaC] + SPG_1951 [ulaB]/SPG_2067 [ulaB] and the complex of SPG_0586 [gatB]/SPG_1092 [gatB] + SPG_0587 [gatC] + SPG_0585 [gatA]/SPG_1093 [gatA] by phosphorylation.
  SPG_1592 [ptsG] is linked to D-Glucose 6-phosphate (relation type not given).
  The complex of SPG_0067 [manZ]/SPG_0265 [manZ] + SPG_0266 [manY]/SPG_0066 [manY] + SPG_0068 [manXa]/SPG_0267 [manX] is linked to D-Mannose 6-phosphate (relation type not given).
  SPG_0525 [bglF] is linked to Arbutin 6-phosphate/Salicin 6-phosphate (relation type not given).
  SPG_1627 [scrA] is linked to Sucrose 6-phosphate (relation type not given).
  SPG_0291 [agaF] is linked to D-Galactosamine 6-phosphate (relation type not given).
  The complex of SPG_0293 [agaV] + SPG_0295 [agaE] + SPG_0294 [agaW] + SPG_0291 [agaF] is linked to N-Acetyl-D-galactosamine 6-phosphate (relation type not given).
  SPG_1769 [treB] is linked to alpha,alpha'-Trehalose 6-phosphate (relation type not given).
  SPG_0364 [cmtB]/SPG_0362 [mtlA] is linked to D-Mannitol 1-phosphate (relation type not given).
  The complex of SPG_0434 [lacE]/SPG_1082 [lacE] + SPG_0432 [lacF]/SPG_1083 [lacF] is linked to Lactose 6'-phosphate (relation type not given).
  The complex of SPG_0586 [gatB]/SPG_1092 [gatB] + SPG_0587 [gatC] + SPG_0585 [gatA]/SPG_1093 [gatA] is linked to D-Galactose 6-phosphate (relation type not given).
  The complex of SPG_1952 [ulaA]/SPG_2066 [ulaA] + SPG_1950 [ulaC] + SPG_1951 [ulaB]/SPG_2067 [ulaB] is linked to L-Ascorbate 6-phosphate (relation type not given).
  The complex of SPG_1701 [celB] group + SPG_0236 [celA]/SPG_1698 [celA]/SPG_1936 [celA] + SPG_1697 [celC]/SPG_0235 [celC]/SPG_1937 [celC] is linked to N,N'-Diacetylchitobiose 6'-phosphate/6-Phospho-beta-D-glucosyl-(1,4)-D-glucose (relation type not given).
  ptsH activates SPG_0801 [fruA] by phosphorylation.
  D-Glucose is linked to SPG_1592 [ptsG] (relation type not given).
  D-Mannose is linked to the complex of SPG_0067 [manZ]/SPG_0265 [manZ] + SPG_0266 [manY]/SPG_0066 [manY] + SPG_0068 [manXa]/SPG_0267 [manX] (relation type not given).
  SPG_0800 [fruK] is linked to beta-D-Fructose 1,6-bisphosphate (relation type not given).
  Sucrose is linked to SPG_1627 [scrA] (relation type not given).
  Arbutin/Salicin is linked to SPG_0525 [bglF] (relation type not given).
  N-Acetyl-D-galactosamine is linked to the complex of SPG_0293 [agaV] + SPG_0295 [agaE] + SPG_0294 [agaW] + SPG_0291 [agaF] (relation type not given).
  D-Galactosamine is linked to SPG_0291 [agaF] (relation type not given).
  alpha,alpha-Trehalose is linked to SPG_1769 [treB] (relation type not given).
  Lactose is linked to the complex of SPG_0434 [lacE]/SPG_1082 [lacE] + SPG_0432 [lacF]/SPG_1083 [lacF] (relation type not given).
  Mannitol is linked to SPG_0364 [cmtB]/SPG_0362 [mtlA] (relation type not given).
  Ascorbate is linked to the complex of SPG_1952 [ulaA]/SPG_2066 [ulaA] + SPG_1950 [ulaC] + SPG_1951 [ulaB]/SPG_2067 [ulaB] (relation type not given).
  D-Galactose is linked to the complex of SPG_0586 [gatB]/SPG_1092 [gatB] + SPG_0587 [gatC] + SPG_0585 [gatA]/SPG_1093 [gatA] (relation type not given).
  Cellobiose/Chitobiose is linked to the complex of SPG_1701 [celB] group + SPG_0236 [celA]/SPG_1698 [celA]/SPG_1936 [celA] + SPG_1697 [celC]/SPG_0235 [celC]/SPG_1937 [celC] (relation type not given).

[Genes]
  ptsI (SPG_1074): phosphoenolpyruvate-protein phosphotransferase [K08483; EC 2.7.3.9]
  ptsH (SPG_1075): phosphocarrier protein HPr [K02784]
  SPG_1592: PTS system, IIBC component [K02779; EC 2.7.1.199]
  SPG_0690: PTS system, IIBCA components [K20108; EC 2.7.1.208]
  SPG_1627: PTS system, IIBCA components [K02810; EC 2.7.1.211]
  SPG_0525: PTS system, IIBCA components [K02757; EC 2.7.1.-]
  SPG_1769: PTS system, IIBCA components [K02819; EC 2.7.1.201]
  SPG_0364: PTS system, IIA component [K02798; EC 2.7.1.197]
  SPG_0362: PTS system, IIBC component [K02800; EC 2.7.1.197]
  SPG_0432: PTS system, IIA component [K02786; EC 2.7.1.207]
  SPG_1083: PTS system, IIA component [K02786; EC 2.7.1.207]
  SPG_0434: PTS system, IIBC component [K02788; EC 2.7.1.207]
  SPG_1082: PTS system, IIBC component [K02788; EC 2.7.1.207]
  SPG_1697: PTS system, IIA component [K02759; EC 2.7.1.196, 2.7.1.205]
  SPG_0235: PTS system, IIA component [K02759; EC 2.7.1.196, 2.7.1.205]
  SPG_1937: PTS system, IIA component [K02759; EC 2.7.1.196, 2.7.1.205]
  SPG_0236: PTS system, IIB component [K02760; EC 2.7.1.196, 2.7.1.205]
  SPG_1698: PTS system, IIB component [K02760; EC 2.7.1.196, 2.7.1.205]
  SPG_1936: PTS system, IIB component [K02760; EC 2.7.1.196, 2.7.1.205]
  SPG_1701: PTS system, IIC component [K02761]
  SPG_0237: PTS system, IIC component [K02761]
  SPG_0429: PTS system, IIC component [K02761]
  SPG_1935: PTS system, IIC component [K02761]
  SPG_0068: PTS system, IIA component [K02793; EC 2.7.1.191]
  SPG_0267: PTS system, IIAB components [K02794; EC 2.7.1.191]
  SPG_0266: PTS system, IIC component [K02795]
  SPG_0066: PTS system, IIC component [K02795]
  SPG_0067: PTS system, IID component [K02796]
  SPG_0265: PTS system, IID component [K02796]
  SPG_0291: PTS system, IIA component [K02744; EC 2.7.1.-]
  SPG_0293: PTS system, IIB component [K02745; EC 2.7.1.-]
  SPG_0294: PTS system, IIC component [K02746]
  SPG_0295: PTS system, IID component [K02747]
  SPG_0585: PTS system,IIA component [K20112; EC 2.7.1.204]
  SPG_1093: PTS system, IIA component [K20112; EC 2.7.1.204]
  SPG_0586: PTS system, IIB component [K20113; EC 2.7.1.204]
  SPG_1092: PTS system, IIB component [K20113; EC 2.7.1.204]
  SPG_0587: PTS system, IIC component [K20114]
  SPG_1950: PTS system, IIA component [K02821; EC 2.7.1.194]
  SPG_1951: PTS system, IIB component [K02822; EC 2.7.1.194]
  SPG_2067: PTS system, IIB component [K02822; EC 2.7.1.194]
  SPG_1952: PTS system, IIC component [K03475]
  SPG_2066: PTS system, IIC component [K03475]
  SPG_0801: PTS system, IIBCA components [K02770; EC 2.7.1.202]
  SPG_0800: 1-phosphofructokinase [K00882; EC 2.7.1.56]
